Path2Models BMID000000140359: Selenocompound metabolism
Organism: Clostridium botulinum (strain Hall / ATCC 3502 / NCTC 13319 / Type A)
9 reactions and 15 genes.
The model assigns no subsystems; reactions are grouped by the KEGG pathway of their KEGG reaction, so a group may be only a fragment of its pathway. Arrows are two-way because the pipeline did not curate directions.

1. Hydrogen selenide:NADP+ oxidoreductase, EC 1.8.1.2, 1.8.1.9
   2 H(+) + 3 H2O + 3 NADP(+) + hydrogen selenide <=> 5 H(+) + selenous acid + 3 NADPH  (intracellular)
   Genes: CLC_1294 or CLC_1298 or CLC_3377
   KEGG R03596

2. selenite:reduced acceptor oxidoreductase, EC 1.97.1.9
   selenic acid + AH2 <=> selenous acid + H2O + an oxidized electron acceptor  (intracellular)
   Genes: CLC_2781
   KEGG R07229

3. ATP:selenide, water phosphotransferase, EC 2.7.9.3
   H2O + ATP + hydrogen selenide <=> H(+) + selenophosphate + AMP + phosphate  (intracellular)
   Genes: CLC_2874 or MetaCyc_GIWX_2837_MONOMER
   KEGG R03595

4. selenophosphate:L-seryl-tRNASec selenium transferase, EC 2.9.1.1
   H(+) + phosphate + L-selenocysteinyl-tRNA(Sec) <=> selenophosphate + L-seryl-tRNA(Sec)  (intracellular)
   Genes: CLC_2873 or MetaCyc_GIWX_2836_MONOMER
   KEGG R08219

5. Selenomethionine methanethiol-lyase (deaminating), EC 4.4.1.1, 4.4.1.11
   NH4(+) + 2-oxobutanoate + methylselenol <=> L-selenomethionine + H2O  (intracellular)
   Genes: CLC_0047
   KEGG R04770

6. Selenomethionine:tRNAMet ligase (AMP-forming), EC 6.1.1.10
   diphosphate(3-) + AMP + Sem-tRNA(Met) <=> L-selenomethionine + ATP + tRNA(Met)  (intracellular)
   Genes: CLC_0123
   KEGG R04773

7. 5-methyltetrahydropteroyltri-L-glutamate:L-selenohomocysteine Se-methyltransferase, EC 2.1.1.13, 2.1.1.14
   5 H(+) + L-selenomethionine + tetrahydropteroyltri-L-glutamate(4-) <=> 5 H(+) + selenohomocysteine + 5-methyltetrahydropteroyltri-L-glutamate(4-)  (intracellular)
   Genes: CLC_1650
   KEGG R09365

8. Selenocystathionine L-homocysteine-lyase (deaminating), EC 4.4.1.8
   2 H(+) + NH4(+) + pyruvate + selenohomocysteine <=> 2 H(+) + L-selenocystathionine + H2O  (intracellular)
   Genes: CLC_0782 or CLC_1437 or CLC_1908 or MetaCyc_GIWX_754_MONOMER
   KEGG R04941

9. methaneselenol:NADP+ oxidoreductase, EC 1.8.1.9
   2 H2O + 2 NADP(+) + methylselenol <=> 2 H(+) + Methylselenic acid + 2 NADPH  (intracellular)
   Genes: CLC_1294 or CLC_1298 or CLC_3377
   KEGG R09372

Genes: CLC_1294, CLC_1298, CLC_3377, CLC_2874, MetaCyc_GIWX_2837_MONOMER, CLC_0047, CLC_0123, CLC_2781, CLC_2873, MetaCyc_GIWX_2836_MONOMER, CLC_0782, CLC_1437, CLC_1908, MetaCyc_GIWX_754_MONOMER, CLC_1650